One subsystem of unknown_taxon_SEED_model (freiburgermsu/CommScores), a genome-scale metabolic model of an organism or community that the file does not name: 3 reactions and 9 genes.
The model file names no subsystems; reactions are grouped by the subsystem or pathway that their identifiers have in BiGG, VMH, KEGG or MetaCyc, so a group may be only a fragment of its pathway.

1. ATP:D-ribulose-5-phosphate 1-phosphotransferase, EC 2.7.1.19
   ATP + D-Ribulose5-phosphate => ADP + H+ + D-Ribulose 1,5-bisphosphate  (cytosol)
   Genes: EL_S16_assembly.RAST.CDS.3077

2. Sedoheptulose 1,7-bisphosphate D-glyceraldehyde-3-phosphate-lyase, EC 4.1.2.-, 4.1.2.13
   Sedoheptulose 1,7-bisphosphate <=> Glycerone-phosphate + D-Erythrose4-phosphate  (cytosol)
   Genes: (EL_S16_assembly.RAST.CDS.2640 or EL_S16_assembly.RAST.CDS.2640_mRNA) or (EL_S16_assembly.RAST.CDS.3052 or EL_S16_assembly.RAST.CDS.3052_mRNA)

3. D Fructose 6 phosphate D glyceraldehyde 3 phosphate glycolaldehyde transferase, EC 2.2.1.1
   D-fructose-6-phosphate + Glyceraldehyde3-phosphate <=> D-Xylulose5-phosphate + D-Erythrose4-phosphate  (cytosol)
   Genes: EL_S16_assembly.RAST.CDS.1772 or EL_S16_assembly.RAST.CDS.1772_mRNA or EL_S16_assembly.RAST.CDS.2649 or EL_S16_assembly.RAST.CDS.2649_mRNA

Subsystem: Carbon fixation in photosynthetic organisms